Pre-synaptic neuron GSMM (SchroederLabWSU/ecMMU1868-TPS): Triacylglycerol synthesis
Organism: Mus musculus
22 reactions and 21 genes.

- R Total Coenzyme A + Glycerol 3-Phosphate + 74.6567 prot_A0A494BA32 => Lysophosphatidic Acid + CoA in the cytoplasm. Glycerol-3-Phosphate Acyltransferase, encoded by Gpam.
- R Total 2 Coenzyme A + Lysophosphatidic Acid + 1.2826 prot_Q059U0 => CoA + Phosphatidate in the cytoplasm. 1-Acylglycerol-3-Phosphate O-Acyltransferase 1, encoded by Agpat2.
- H2O + Phosphatidate + 0.0140882 prot_A0A1W2P7I9 => Diglyceride + Orthophosphate in the cytoplasm. Phosphatidic acid phosphatase, encoded by Plpp2.
- R Total 3 Coenzyme A + Diglyceride + 112.012 prot_Q9Z2A7 => CoA + Triglyceride in the cytoplasm. Diacylglycerol acyltransferase, encoded by Dgat1.
- H2O + 0.0152727 prot_Q3U5U0 + Triglyceride => R Total 3 Position + Diglyceride + H+ in the cytoplasm. Lipase, encoded by Lpl.
- R Total 3 Coenzyme A + Diglyceride + 10.6785 prot_A0A140LHA9 => CoA + Triglyceride in the cytoplasm. Diacylglycerol acyltransferase, encoded by Dgat2.
- H2O + 23.7931 prot_P27656 + Triglyceride => R Total 3 Position + Diglyceride + H+ in the cytoplasm. Lipase, encoded by Lipc.
- H2O + 0.00421911 prot_Q64285 + Triglyceride => R Total 3 Position + Diglyceride + H+ in the cytoplasm. Lipase, encoded by Cel.
- H2O + 23.5562 prot_Q91WW7 + Triglyceride => R Total 3 Position + Diglyceride + H+ in the cytoplasm. Lipase, encoded by Pnpla3.
- H2O + Phosphatidate + 0.0250251 prot_Q61469 => Diglyceride + Orthophosphate in the cytoplasm. Phosphatidic acid phosphatase, encoded by Plpp1.
- H2O + Phosphatidate + 0.0276334 prot_Q99JY8 => Diglyceride + Orthophosphate in the cytoplasm. Phosphatidic acid phosphatase, encoded by Plpp3.
- R Total 2 Coenzyme A + Lysophosphatidic Acid + 4.46989 prot_Q6PEU9 => CoA + Phosphatidate in the cytoplasm. 1-Acylglycerol-3-Phosphate O-Acyltransferase 1, encoded by Gpat4.
- R Total 2 Coenzyme A + Lysophosphatidic Acid + 1.52152 prot_Q8K4X7 => CoA + Phosphatidate in the cytoplasm. 1-Acylglycerol-3-Phosphate O-Acyltransferase 1, encoded by Agpat4.
- R Total 2 Coenzyme A + Lysophosphatidic Acid + 6.25217 prot_Q9D517 => CoA + Phosphatidate in the cytoplasm. 1-Acylglycerol-3-Phosphate O-Acyltransferase 1, encoded by Agpat3.
- R Total 2 Coenzyme A + Lysophosphatidic Acid + 12.1846 prot_Q9D1E8 => CoA + Phosphatidate in the cytoplasm. 1-Acylglycerol-3-Phosphate O-Acyltransferase 1, encoded by Agpat5.
- R Total 2 Coenzyme A + Lysophosphatidic Acid + 2.78207 prot_A0A0R4J263 => CoA + Phosphatidate in the cytoplasm. 1-Acylglycerol-3-Phosphate O-Acyltransferase 1, encoded by Agpat1.
- R Total 2 Coenzyme A + Lysophosphatidic Acid + 2.28201 prot_A0A1Y7VKU2 => CoA + Phosphatidate in the cytoplasm. 1-Acylglycerol-3-Phosphate O-Acyltransferase 1, encoded by Mboat2.
- R Total Coenzyme A + Glycerol 3-Phosphate + 10.0561 prot_A0A1Y7VKU2 => Lysophosphatidic Acid + CoA in the cytoplasm. Glycerol-3-Phosphate Acyltransferase, encoded by Mboat2.
- H2O + Monoacylglycerol 2 + 0.164707 prot_A0A0N4SUZ2 => R Total 2 Position + Glycerol + H+ in the cytoplasm. Lipase, encoded by Mgll.
- H2O [extracellular] + Phosphatidylglycerol [extracellular] + 29.1941 prot_Q6AXH0 [cytoplasm] => 1 Acyl Phosphoglycerol [extracellular] + R Total 2 Position [extracellular] + H+ [extracellular]. Phospholipase, encoded by Pla2g3.
- R Total Coenzyme A + Monoacylglycerol 2 + 10.5917 prot_D3YW64 => CoA + Diglyceride in the cytoplasm. Monoacylglycerol acyltransferase, encoded by Mogat1.
- R Total Coenzyme A + Monoacylglycerol 2 + 76.1164 prot_Q80W94 => CoA + Diglyceride in the cytoplasm. Monoacylglycerol acyltransferase, encoded by Mogat2.